# beta-Alanine metabolism - Helicobacter pylori BM012A
KEGG pathway heb00410
Organism: Helicobacter pylori BM012A (Prokaryotes > Bacteria > Campylobacterota > Helicobacter)
Derived from the reference map by orthology, which does not show that the pathway is active here.
Class: Metabolism > Metabolism of other amino acids

[Reactions]
- beta-Alanine => Pantothenate. ATP + (R)-Pantoate + beta-Alanine <=> AMP + Diphosphate + Pantothenate (R02473, EC 6.3.2.1). Catalysed by pantoate--beta-alanine ligase: U063_0006.
- L-Aspartate => beta-Alanine. L-Aspartate <=> beta-Alanine + CO2 (R00489, EC 4.1.1.11). Catalysed by aspartate 1-decarboxylase: U063_0035.
